Reactions with no subsystem in an organism or community that the file does not name (part 7 of 47)
Subsystem of Mergem of draft translated to metanetx (mergem v1.1.0) (natJimenez/eukaryo_methods), a genome-scale metabolic model of an organism or community that the file does not name. It holds 3532 reactions and 4302 genes.

- D-Glucose 6-phosphate -> 1D-myo-Inositol 1-phosphate in the cytosol. Myo Inositol 1 phosphate synthase, encoded by gp___ONE____ZERO____ZERO____SEVEN____SIX____SEVEN____EIGHT____THREE____ONE__.
- D-Glucose 6-phosphate -> 1D-myo-Inositol 3-phosphate in the cytosol. 1D-myo-inositol-3-phosphate lyase (isomerizing), encoded by gp___ONE____ZERO____ZERO____SEVEN____SIX____SEVEN____EIGHT____THREE____ONE__.
- D-Glucose 6-phosphate <-> D-Fructose 6-phosphate in the cytosol. Glucose-6-phosphate isomerase, encoded by gp___ONE____ZERO____ZERO____SIX____EIGHT____NINE____FOUR____SIX____EIGHT__.
- D-Mannose 6-phosphate <-> D-Fructose 6-phosphate in the cytosol. Mannose-6-phosphate isomerase, encoded by gp___ONE____ZERO____ZERO____SEVEN____SIX____FOUR____FIVE____NINE____SIX__.
- ATP + D-Fructose 6-phosphate -> ADP + D-Fructose 1,6-bisphosphate + H+ in the cytosol. Phosphofructokinase, encoded by gp___ONE____ZERO____ZERO____SEVEN____FIVE____ONE____FIVE____ZERO____ONE__ or gp___ONE____ZERO____ZERO____SEVEN____SIX____TWO____ONE____TWO____SEVEN__ or (gp___ONE____ZERO____ZERO____SEVEN____SIX____TWO____ONE____TWO____SEVEN__ and gp___ONE____ZERO____ZERO____SEVEN____FIVE____ONE____FIVE____ZERO____ONE__) or (gp___ONE____ZERO____ZERO____SEVEN____FIVE____FOUR____TWO____SEVEN____ZERO__ and gp___ONE____ZERO____ZERO____SEVEN____FIVE____ONE____FIVE____ZERO____ONE__) or gp___ONE____ZERO____ZERO____SEVEN____FIVE____FOUR____TWO____SEVEN____ZERO__ or (gp___ONE____ZERO____ZERO____SEVEN____FIVE____FOUR____TWO____SEVEN____ZERO__ and gp___ONE____ZERO____ZERO____SEVEN____SIX____TWO____ONE____TWO____SEVEN__).
- D-Fructose 1,6-bisphosphate + H2O -> D-Fructose 6-phosphate + Phosphate in the cytosol. Fructose-bisphosphatase, encoded by gp___ONE____ZERO____ZERO____SEVEN____SIX____ONE____TWO____FOUR____EIGHT__.
- D-Fructose 6-phosphate + ATP -> ADP + D Fructose 2 6 bisphosphate + H+ in the cytosol. 6 phosphofructo 2 kinase, encoded by gp___ONE____ZERO____ZERO____SEVEN____SIX____ONE____FIVE____SEVEN____ONE__ or gp___ONE____ZERO____ZERO____SEVEN____FIVE____FOUR____ZERO____NINE____SIX__ or gp___ONE____ZERO____ZERO____SEVEN____SIX____TWO____SEVEN____FIVE____SIX__ or gp___ONE____ZERO____ZERO____SEVEN____SIX____EIGHT____THREE____ONE____THREE__.
- H2O + D Fructose 2 6 bisphosphate -> D-Fructose 6-phosphate + Phosphate in the cytosol. Fructose 2 6 bisphosphate 2 phosphatase, encoded by gp___ONE____ZERO____ZERO____SEVEN____SIX____ONE____FIVE____SEVEN____ONE__ or gp___ONE____ZERO____ZERO____SEVEN____FIVE____FOUR____ZERO____NINE____SIX__ or gp___ONE____ZERO____ZERO____SEVEN____SIX____TWO____SEVEN____FIVE____SIX__ or gp___ONE____ZERO____ZERO____SEVEN____SIX____EIGHT____THREE____ONE____THREE__ or gp___ONE____ZERO____ZERO____SEVEN____SIX____ONE____TWO____FOUR____EIGHT__.
- UTP + D-Fructose 6-phosphate -> H+ + D-Fructose 1,6-bisphosphate + UDP in the cytosol. UTP:D-fructose-6-phosphate 1-phosphotransferase EC:2.7.1.11, encoded by gp___ONE____ZERO____ZERO____SEVEN____SIX____TWO____ONE____TWO____SEVEN__.
- D-Glucose 1-phosphate <-> D-Glucose 6-phosphate in the cytosol. Phosphoglucomutase, encoded by gp___ONE____ZERO____ZERO____SEVEN____FIVE____THREE____ONE____EIGHT____FOUR__ or gp___ONE____ZERO____ZERO____SEVEN____SIX____ONE____ZERO____TWO____NINE__.
- ITP + D-Fructose -> H+ + D-Fructose 6-phosphate + IDP in the cytosol. Glycolysis / Glyconeogenesis EC:2.7.1.1, encoded by gp___ONE____ZERO____ZERO____SEVEN____SIX____FIVE____FOUR____ONE____THREE__ or gp___ONE____ZERO____ZERO____SEVEN____SEVEN____TWO____TWO____ZERO____FIVE__ or gp___ONE____ZERO____ZERO____SEVEN____SIX____FIVE____NINE____ZERO____ONE__.
- ITP + D-Mannose -> H+ + IDP + D-Mannose 6-phosphate in the cytosol. Glycolysis / Glyconeogenesis EC:2.7.1.1, encoded by gp___ONE____ZERO____ZERO____SEVEN____SIX____FIVE____FOUR____ONE____THREE__ or gp___ONE____ZERO____ZERO____SEVEN____SEVEN____TWO____TWO____ZERO____FIVE__ or gp___ONE____ZERO____ZERO____SEVEN____SIX____FIVE____NINE____ZERO____ONE__.
- D-Mannose 1-phosphate <-> D-Mannose 6-phosphate in the cytosol. Phosphomannomutase, encoded by gp___ONE____ZERO____ZERO____SEVEN____SEVEN____ONE____SIX____FOUR____THREE__ or gp___ONE____ZERO____ZERO____SEVEN____SIX____ONE____ZERO____TWO____NINE__ or gp___ONE____ZERO____ZERO____SEVEN____SIX____FIVE____ONE____NINE____SIX__.
- D-Glucosamine + ITP -> D-Glucosamine 6-phosphate + H+ + IDP in the cytosol. Glycolysis / Glyconeogenesis EC:2.7.1.1, encoded by gp___ONE____ZERO____ZERO____SEVEN____SIX____FIVE____FOUR____ONE____THREE__ or gp___ONE____ZERO____ZERO____SEVEN____SEVEN____TWO____TWO____ZERO____FIVE__ or gp___ONE____ZERO____ZERO____SEVEN____SIX____FIVE____NINE____ZERO____ONE__.
- H2O + D-Glucosamine 6-phosphate -> Ammonium + D-Fructose 6-phosphate in the cytosol. Glucosamine-6-phosphate deaminase, encoded by gp___ONE____ZERO____ZERO____SEVEN____SIX____ONE____ONE____THREE____THREE__ or gp___ONE____ZERO____ZERO____SIX____EIGHT____NINE____TWO____ONE____ZERO__.
- H2O + UMP -> Phosphate + Uridine in the cytosol. 5'-nucleotidase (UMP), encoded by gp___ONE____ZERO____ZERO____SEVEN____SIX____EIGHT____NINE____TWO____EIGHT__.
- ATP + Uridine -> ADP + H+ + UMP in the cytosol. Uridine kinase  ATPUridine, encoded by gp___ONE____ZERO____ZERO____SEVEN____SIX____ZERO____NINE____NINE____TWO__ or gp___ONE____ZERO____ZERO____SEVEN____FIVE____FOUR____SEVEN____FOUR____ZERO__ or gp___ONE____ZERO____ZERO____SEVEN____SIX____THREE____NINE____SIX____THREE__.
- ATP + UMP <-> ADP + UDP in the cytosol. UMP kinase, encoded by gp___ONE____ZERO____ZERO____SEVEN____FIVE____EIGHT____SEVEN____ONE____SEVEN__.
- UMP + UTP <-> 2 UDP in the cytosol. UMP kinase (UTP), encoded by gp___ONE____ZERO____ZERO____SEVEN____FIVE____EIGHT____SEVEN____ONE____SEVEN__.
- GTP + UMP <-> GDP + UDP in the cytosol. UMP kinase (GTP), encoded by gp___ONE____ZERO____ZERO____SEVEN____FIVE____EIGHT____SEVEN____ONE____SEVEN__.
- GTP + Uridine -> GDP + H+ + UMP in the cytosol. Uridine kinase (GTP:Uridine), encoded by gp___ONE____ZERO____ZERO____SEVEN____FIVE____FOUR____SEVEN____FOUR____ZERO__ or gp___ONE____ZERO____ZERO____SEVEN____SIX____ZERO____NINE____NINE____TWO__ or gp___ONE____ZERO____ZERO____SEVEN____SIX____THREE____NINE____SIX____THREE__.
- Hypoxanthine + 5-Phospho-alpha-D-ribose 1-diphosphate -> Diphosphate + IMP in the cytosol. Hypoxanthine phosphoribosyltransferase (Hypoxanthine), encoded by gp___ONE____ZERO____ZERO____SEVEN____SIX____NINE____SEVEN____SIX____EIGHT__.
- O2 + H2O + Hypoxanthine -> Xanthine + Hydrogen peroxide in the cytosol. Xanthine oxidase (hypoxanthine), encoded by gp___ONE____ZERO____ZERO____SEVEN____SIX____SIX____SIX____TWO____SIX__.
- Guanine + H2O + H+ -> Ammonium + Xanthine in the cytosol. Guanine deaminase, encoded by gp___ONE____ZERO____ZERO____SEVEN____SIX____ZERO____FOUR____FOUR____THREE__.
- L-Glutamine + H2O + Xanthosine 5'-phosphate + ATP -> AMP + L-Glutamate + GMP + 2 H+ + Diphosphate in the cytosol. GMP synthase, encoded by gp___ONE____ZERO____ZERO____SEVEN____FIVE____SIX____ONE____TWO____SIX__.
- H2O + Xanthosine 5'-phosphate -> Phosphate + Xanthosine in the cytosol. 5'-nucleotidase (XMP), encoded by gp___ONE____ZERO____ZERO____SEVEN____SIX____FIVE____ONE____NINE____THREE__ or gp___ONE____ZERO____ZERO____SEVEN____FIVE____SEVEN____ZERO____SEVEN____FIVE__ or gp___ONE____ZERO____ZERO____SEVEN____FIVE____FIVE____NINE____SIX____SIX__ or gp___ONE____ZERO____ZERO____SEVEN____SEVEN____TWO____ZERO____SEVEN____ZERO__ or gp___ONE____ZERO____ZERO____SEVEN____SIX____EIGHT____NINE____TWO____EIGHT__ or gp___ONE____ZERO____ZERO____SEVEN____FIVE____NINE____THREE____SEVEN____FOUR__.
- H+ + Nicotinate + 5-Phospho-alpha-D-ribose 1-diphosphate <-> Nicotinate D-ribonucleotide + Diphosphate in the cytosol. NAPRTase (rev), encoded by gp___ONE____ZERO____ZERO____SEVEN____FIVE____SIX____THREE____SEVEN____TWO__ or gp___ONE____ZERO____ZERO____SEVEN____FIVE____FIVE____TWO____ZERO____FIVE__.
- Deamino-NAD+ + H2O <-> Nicotinate D-ribonucleotide + AMP + 2 H+ in the cytosol. Deamino-NAD+ nucleotidohydrolase, encoded by (gp___ONE____ZERO____ZERO____SEVEN____FIVE____ONE____NINE____THREE____EIGHT__ and gp___ONE____ZERO____ZERO____SEVEN____FIVE____ONE____ONE____ZERO____FOUR__) or (gp___ONE____ZERO____ZERO____SEVEN____FIVE____ONE____NINE____THREE____EIGHT__ and gp___ONE____ZERO____ZERO____SEVEN____FIVE____ZERO____FIVE____ONE____EIGHT__).
- ATP + Nicotinate D-ribonucleotide + H+ -> Deamino-NAD+ + Diphosphate in the cytosol. Nicotinate-nucleotide adenylyltransferase, encoded by gp___ONE____ZERO____THREE____ONE____SIX____ZERO____NINE____SEVEN____ONE__ or gp___ONE____ZERO____ZERO____SEVEN____SIX____ONE____TWO____SEVEN____ZERO__ or gp___ONE____ZERO____ZERO____SEVEN____SEVEN____ONE____TWO____THREE____THREE__.
- Deamino-NAD+ + Ammonium + ATP -> NAD+ + Diphosphate + H+ + AMP in the cytosol. NAD synthase (nh3), encoded by gp___ONE____ZERO____ZERO____SEVEN____SEVEN____ONE____FOUR____ZERO____SEVEN__.
- H2O + ATP + Deamino-NAD+ + L-Glutamine -> L-Glutamate + H+ + NAD+ + Diphosphate + AMP in the cytosol. Nicotinate-mononucleotide adenylyltransferase, encoded by gp___ONE____ZERO____ZERO____SEVEN____SEVEN____ONE____FOUR____ZERO____SEVEN__.
- H2O + Nicotinate D-ribonucleotide -> Nicotinate D-ribonucleoside + Phosphate in the cytosol. 5'-nucleotidase, encoded by gp___ONE____ZERO____ZERO____SEVEN____SIX____FIVE____ONE____NINE____THREE__ or gp___ONE____ZERO____ZERO____SEVEN____FIVE____SEVEN____ZERO____SEVEN____FIVE__ or gp___ONE____ZERO____ZERO____SEVEN____FIVE____FIVE____NINE____SIX____SIX__ or gp___ONE____ZERO____ZERO____SEVEN____SEVEN____TWO____ZERO____SEVEN____ZERO__ or gp___ONE____ZERO____ZERO____SEVEN____SIX____EIGHT____NINE____TWO____EIGHT__ or gp___ONE____ZERO____ZERO____SEVEN____FIVE____NINE____THREE____SEVEN____FOUR__.
- 5-Phospho-alpha-D-ribose 1-diphosphate + 2 H+ + Quinolinate -> CO2 + Nicotinate D-ribonucleotide + Diphosphate in the cytosol. Nicotinate-nucleotide diphosphorylase (carboxylating), encoded by gp___ONE____ZERO____ZERO____SEVEN____FIVE____FIVE____TWO____ZERO____FIVE__.
- Orotidine 5'-phosphate + Diphosphate <-> Orotate + 5-Phospho-alpha-D-ribose 1-diphosphate in the cytosol. Orotate phosphoribosyltransferase, encoded by gp___ONE____ZERO____ZERO____SEVEN____FIVE____SIX____SEVEN____EIGHT____SIX__.
- Alpha-D-Ribose 5-phosphate <-> D-Ribulose 5-phosphate in the cytosol. Ribose-5-phosphate isomerase, encoded by gp___ONE____ZERO____ZERO____SEVEN____SIX____FIVE____ZERO____FIVE____ONE__.
- 5,6-Dihydrothymine + NADP+ <-> NADPH + H+ + Thymine in the cytosol. Dihydrothymin dehydrogenase (NADP), encoded by gp___ONE____ZERO____ZERO____SEVEN____SIX____FIVE____ONE____SIX____NINE__.
- H+ + 7,8-Dihydrofolate + NADH -> 5,6,7,8-Tetrahydrofolate + NAD+ in the cytosol. Dihydrofolate reductase (NAD+), encoded by gp___ONE____ZERO____ZERO____SIX____EIGHT____NINE____ZERO____TWO____EIGHT__.
- 7,8-Dihydrofolate + NAD+ <-> Folate + NADH in the cytosol. Dihydrofolate:NAD+ oxidoreductase Folate biosynthesis EC:1.5.1.3, encoded by gp___ONE____ZERO____ZERO____SIX____EIGHT____NINE____ZERO____TWO____EIGHT__.
- Folate + NADPH -> 7,8-Dihydrofolate + NADP+ in the cytosol. Folate reductase, encoded by gp___ONE____ZERO____ZERO____SIX____EIGHT____NINE____ZERO____TWO____EIGHT__.
- Glycylglycine + H2O <-> 2 Glycine in the cytosol. Hydrolysis of glycylycine for uptake, encoded by gp___ONE____ZERO____ZERO____SEVEN____SIX____ONE____TWO____ZERO____THREE__ or gp___ONE____ZERO____ZERO____SEVEN____SIX____ZERO____SIX____TWO____SIX__.
- Glycylleucine + H2O <-> Glycine + L-Leucine in the cytosol. Hydrolysis of Glycylleucine in the small intestine for cellular uptake, encoded by gp___ONE____ZERO____ZERO____SEVEN____SIX____TWO____NINE____SIX____EIGHT__ or gp___ONE____ZERO____ZERO____SEVEN____SIX____ZERO____SIX____TWO____SIX__.
- H2O + Leucylleucine <-> 2 L-Leucine in the cytosol. Hydrolysis of Leucylleucine in the small intestine for cellular uptake, encoded by gp___ONE____ZERO____ZERO____SEVEN____SIX____EIGHT____NINE____THREE____TWO__.
- Glycylsarcosine + H2O <-> Glycine + Sarcosine in the cytosol. Hydrolysis of glycylsarcosine for uptake, encoded by gp___ONE____ZERO____ZERO____SEVEN____FIVE____NINE____ONE____NINE____ZERO__.
- S-Adenosyl-L-methionine + Glycine -> S-Adenosyl-L-homocysteine + Sarcosine + H+ in the cytosol. Glycine N-methyltransferase, encoded by gp___ONE____ZERO____ZERO____SEVEN____SIX____NINE____FIVE____EIGHT____FIVE__.
- Glycine + Ursodeoxycholyl Coenzyme A -> Glycoursodeoxycholate + CoA + H+ in the cytosol. Formation of Glycoursodeoxycholate, encoded by gp___ONE____ZERO____ZERO____SEVEN____FIVE____SIX____TWO____FIVE____TWO__.
- Glycoursodeoxycholate + 3'-Phosphoadenylyl sulfate -> H+ + Glycoursodeoxycholic acid 3-sulfate + Adenosine 3',5'-bisphosphate in the cytosol. Glycoursodeoxycholic acid sulfotransferase, encoded by gp___ONE____ZERO____ZERO____SEVEN____FIVE____THREE____ONE____SIX____FOUR__ or gp___ONE____ZERO____ZERO____SEVEN____FIVE____ONE____NINE____ONE____THREE__ or gp___ONE____ZERO____ZERO____SEVEN____FIVE____ONE____SIX____TWO____FOUR__.
- Glycine + Hexanoyl-CoA (n-C6:0CoA) -> Hexanoyl-Glycine + H+ + CoA in the cytosol. Formation of Hexanoyl-Glycine, encoded by gp___ONE____ZERO____ZERO____SEVEN____SIX____SEVEN____SEVEN____TWO____NINE__ or gp___ONE____ZERO____ZERO____SEVEN____SEVEN____FOUR____SEVEN____TWO____FIVE__.
- Lithocholate + ATP + Glycine -> Diphosphate + H+ + Glycolithocholate + AMP in the cytosol. Bile Acid-CoA:Amino Acid N-Acyltransferase, encoded by gp___ONE____ZERO____ZERO____SEVEN____FIVE____SIX____TWO____FIVE____TWO__.
- Glycolithocholate + 3'-Phosphoadenylyl sulfate -> H+ + Sulfoglycolithocholate(2-) + Adenosine 3',5'-bisphosphate in the cytosol. Formation of Sulfoglycolithocholate, encoded by gp___ONE____ZERO____ZERO____SEVEN____FIVE____THREE____ONE____SIX____FOUR__ or gp___ONE____ZERO____ZERO____SEVEN____FIVE____ONE____NINE____ONE____THREE__ or gp___ONE____ZERO____ZERO____SEVEN____FIVE____ONE____SIX____TWO____FOUR__.
- Glycine + Suberyl-CoA; octadioyl-CoA -> Suberyl-Glycine + CoA + H+ in the cytosol. Formation of Suberyl-Glycine, encoded by gp___ONE____ZERO____ZERO____SEVEN____SIX____SEVEN____SEVEN____TWO____NINE__ or gp___ONE____ZERO____ZERO____SEVEN____SEVEN____FOUR____SEVEN____TWO____FIVE__.
- Choloyl-CoA(4-) + Glycine <-> CoA + Glycocholate in the cytosol. Choloyl-CoA:glycine N-choloyltransferase Bile acid biosynthesis / Taurine and hypotaurine metabolism EC:2.3.1.65, encoded by gp___ONE____ZERO____ZERO____SEVEN____FIVE____SIX____TWO____FIVE____TWO__.
- Glycocholate + 3'-Phosphoadenylyl sulfate -> Glycocholic acid 3-sulfate + H+ + Adenosine 3',5'-bisphosphate in the cytosol. Glycocholic acid sulfotransferase, encoded by gp___ONE____ZERO____ZERO____SEVEN____FIVE____THREE____ONE____SIX____FOUR__ or gp___ONE____ZERO____ZERO____SEVEN____FIVE____ONE____NINE____ONE____THREE__ or gp___ONE____ZERO____ZERO____SEVEN____FIVE____ONE____SIX____TWO____FOUR__.
- Glycine + Chenodeoxycholoyl coenzyme a <-> CoA + Chenodeoxyglycocholate in the cytosol. Glycine N-choloyltransferase EC:2.3.1.65, encoded by gp___ONE____ZERO____ZERO____SEVEN____FIVE____SIX____TWO____FIVE____TWO__.
- Chenodeoxyglycocholate + 3'-Phosphoadenylyl sulfate -> H+ + Adenosine 3',5'-bisphosphate + Glycochenodeoxycholic acid 3-sulfate in the cytosol. Glycochenodeoxycholic acid sulfotransferase, encoded by gp___ONE____ZERO____ZERO____SEVEN____FIVE____THREE____ONE____SIX____FOUR__ or gp___ONE____ZERO____ZERO____SEVEN____FIVE____ONE____NINE____ONE____THREE__ or gp___ONE____ZERO____ZERO____SEVEN____FIVE____ONE____SIX____TWO____FOUR__.
- D-4'-Phosphopantothenate + ATP + L-Cysteine -> Diphosphate + N-((R)-4-Phosphopantothenoyl)-L-cysteine + AMP + H+ in the cytosol. 4'-Phosphopantothenate:L-cysteine ligase, encoded by gp___ONE____ZERO____ZERO____SEVEN____SIX____EIGHT____NINE____SIX____TWO__.
- 2 L-Cysteine + NADP+ <-> L Cystine + NADPH + H+ in the cytosol. NADPH:CoA-glutathione oxidoreductase EC:1.8.1.9, encoded by gp___ONE____ZERO____ZERO____SEVEN____SEVEN____ZERO____THREE____FOUR____THREE__ or gp___ONE____ZERO____ZERO____SEVEN____SEVEN____ONE____FIVE____NINE____FOUR__.
- H2O + 2 ATP + L-Glutamine + Bicarbonate -> Carbamoyl phosphate + 2 ADP + L-Glutamate + 2 H+ + Phosphate in the cytosol. Carbamoyl-phosphate synthase (glutamine-hydrolysing), encoded by gp___ONE____ZERO____ZERO____SIX____EIGHT____NINE____TWO____THREE____TWO__.
- ATP + L-Glutamine + H2O + UTP -> CTP + ADP + L-Glutamate + 2 H+ + Phosphate in the cytosol. CTP synthase (glutamine), encoded by gp___ONE____ZERO____ZERO____SIX____EIGHT____NINE____ONE____ZERO____ONE__ or gp___ONE____ZERO____ZERO____SEVEN____FIVE____EIGHT____NINE____SIX____FOUR__.
- H2O + L-Glutamine -> Ammonium + L-Glutamate in the cytosol. Glutaminase, encoded by gp___ONE____ZERO____ZERO____SEVEN____SEVEN____FOUR____FOUR____EIGHT____SIX__.
- H2O + N-Formylanthranilate <-> Anthranilate + Formate + H+ in the cytosol. N-Formylanthranilate amidohydrolase Tryptophan metabolism EC:3.5.1.9, encoded by gp___ONE____ZERO____ZERO____SEVEN____SEVEN____THREE____TWO____ONE____ONE__.
- H+ + Oxidized glutathione + NADH <-> 2 Reduced glutathione + NAD+ in the cytosol. Glutathione-disulfide reductase, encoded by gp___ONE____ZERO____ZERO____SEVEN____FIVE____SEVEN____NINE____SEVEN____ZERO__.
- 2 Reduced glutathione + Hydrogen peroxide -> 2 H2O + Oxidized glutathione in the cytosol. Glutathione peridoxase, encoded by gp___ONE____ZERO____ZERO____SIX____EIGHT____NINE____THREE____FOUR____NINE__ or gp___ONE____ZERO____ZERO____SIX____EIGHT____NINE____THREE____THREE____TWO__ or gp___ONE____ZERO____ZERO____SEVEN____FIVE____ONE____THREE____FIVE____SIX__ or gp___ONE____ZERO____ZERO____SEVEN____SEVEN____ONE____ONE____EIGHT____EIGHT__ or gp___ONE____ZERO____ZERO____SEVEN____SIX____FIVE____TWO____THREE____FIVE__.
- H+ + Oxidized glutathione + NADPH -> 2 Reduced glutathione + NADP+ in the cytosol. Glutathione oxidoreductase, encoded by gp___ONE____ZERO____ZERO____SEVEN____FIVE____SEVEN____NINE____SEVEN____ZERO__.
- Reduced glutathione + D-Lactaldehyde + NAD+ <-> (R)-S-Lactoylglutathione + H+ + NADH in the cytosol. D-Lactaldehyde NAD+ oxidoreductase (glutathione-formylating), encoded by gp___ONE____ZERO____ZERO____SEVEN____SIX____SEVEN____NINE____TWO____NINE__.
- Reduced glutathione + Methylglyoxal -> (R)-S-Lactoylglutathione in the cytosol. Lactoylglutathione lyase, encoded by gp___ONE____ZERO____ZERO____SEVEN____SIX____FOUR____TWO____SIX____SIX__.
- S-(hydroxymethyl)glutathione(1-) + NAD+ <-> S-Formylglutathione + NADH + H+ in the cytosol. S-(hydroxymethyl)glutathione dehydrogenase Methane metabolism EC:1.1.1.284, encoded by gp___ONE____ZERO____ZERO____SEVEN____SIX____SEVEN____NINE____TWO____NINE__.
- Gamma-L-Glutamyl-L-cysteine -> 5-Oxoproline + L-Cysteine in the cytosol. (5-L-Glutamyl)-L-amino-acid 5-glutamyltransferase (cyclizing) Glutathione metabolism EC:2.3.2.4, encoded by gp___ONE____ZERO____ZERO____SEVEN____SEVEN____FOUR____SIX____SEVEN____NINE__.
- 5-Oxoproline + ATP + 2 H2O -> ADP + L-Glutamate + H+ + Phosphate in the cytosol. 5-Oxoproline amidohydrolase (ATP-hydrolysing) (ir), encoded by gp___ONE____ZERO____ZERO____SEVEN____FIVE____TWO____FOUR____FIVE____ONE__.
- L-Serine -> Ammonium + Pyruvate in the cytosol. L-serine deaminase, encoded by gp___ONE____ZERO____ZERO____SEVEN____SIX____NINE____TWO____TWO____FOUR__.
- L-Serine -> 2-Aminoacrylate + H2O in the cytosol. L-Serine hydro-lyase, encoded by gp___ONE____ZERO____ZERO____SEVEN____SIX____NINE____TWO____TWO____FOUR__.
- 2-Aminoacrylate + H2O -> Ammonium + Pyruvate in the cytosol. 2-Aminoacrylate hydrolysis, encoded by gp___ONE____ZERO____ZERO____SEVEN____SIX____NINE____TWO____TWO____FOUR__.
- 2-Aminoacrylate + NADPH + 3'-Phosphoadenylyl sulfate -> NADP+ + Adenosine 3',5'-bisphosphate + L-Cysteate in the cytosol. 2-Aminoacrylate sulfotransferase, encoded by gp___ONE____ZERO____ZERO____SEVEN____SIX____NINE____SIX____FOUR____THREE__.
- L-Cysteate + H+ -> CO2 + Taurine in the cytosol. 3-Sulfoalanine carboxy-lyase, encoded by gp___ONE____ZERO____ZERO____SEVEN____FIVE____ONE____FIVE____TWO____ZERO__ or gp___ONE____ZERO____ZERO____SEVEN____SIX____FIVE____EIGHT____EIGHT____TWO__ or gp___ONE____ZERO____ZERO____SEVEN____FIVE____SEVEN____SIX____FOUR____TWO__.
- Taurine + Ursodeoxycholyl Coenzyme A -> Tauroursodeoxycholate + CoA + H+ in the cytosol. Formation of Tauroursodeoxycholate, encoded by gp___ONE____ZERO____ZERO____SEVEN____FIVE____SIX____TWO____FIVE____TWO__.
- Tauroursodeoxycholate + 3'-Phosphoadenylyl sulfate -> H+ + Adenosine 3',5'-bisphosphate + Tauroursodeoxycholic acid 3-sulfate in the cytosol. Tauroursodeoxycholic acid sulfotransferase, encoded by gp___ONE____ZERO____ZERO____SEVEN____FIVE____THREE____ONE____SIX____FOUR__ or gp___ONE____ZERO____ZERO____SEVEN____FIVE____ONE____NINE____ONE____THREE__ or gp___ONE____ZERO____ZERO____SEVEN____FIVE____ONE____SIX____TWO____FOUR__.
- Chenodeoxycholoyl coenzyme a + Taurine <-> CoA + Taurochenodeoxycholate in the cytosol. Bile Acid-CoA:Amino Acid N-Acyltransferase, encoded by gp___ONE____ZERO____ZERO____SEVEN____FIVE____SIX____TWO____FIVE____TWO__.
- NADPH + O2 + Taurochenodeoxycholate -> H2O + NADP+ + Taurohyocholic acid; N-(3alpha,6alpha,7alpha-Trihydroxy-5beta-cholan-24-oyl)taurine in the cytosol. Taurochenodeoxycholic acid 6alpha-hydroxylase, encoded by gp___ONE____ZERO____ZERO____SEVEN____SIX____SEVEN____THREE____NINE____ONE__ or gp___ONE____ZERO____ZERO____SEVEN____SIX____SIX____FIVE____TWO____FOUR__.
- 3'-Phosphoadenylyl sulfate + Taurochenodeoxycholate -> H+ + Adenosine 3',5'-bisphosphate + Taurochenodeoxycholic acid 3-sulfate in the cytosol. Taurochenodeoxycholic acid sulfotransferase, encoded by gp___ONE____ZERO____ZERO____SEVEN____FIVE____THREE____ONE____SIX____FOUR__ or gp___ONE____ZERO____ZERO____SEVEN____FIVE____ONE____NINE____ONE____THREE__ or gp___ONE____ZERO____ZERO____SEVEN____FIVE____ONE____SIX____TWO____FOUR__.
- Deoxycholoyl-CoA + Taurine <-> Taurodeoxycholate + CoA + H+ in the cytosol. Bile Acid-CoA:Amino Acid N-Acyltransferase, encoded by gp___ONE____ZERO____ZERO____SEVEN____FIVE____SIX____TWO____FIVE____TWO__.
- Taurodeoxycholate + 3'-Phosphoadenylyl sulfate -> Adenosine 3',5'-bisphosphate + H+ + Taurodeoxycholic acid 3-sulfate in the cytosol. Taurodeoxycholic acid sulfotransferase, encoded by gp___ONE____ZERO____ZERO____SEVEN____FIVE____THREE____ONE____SIX____FOUR__ or gp___ONE____ZERO____ZERO____SEVEN____FIVE____ONE____NINE____ONE____THREE__ or gp___ONE____ZERO____ZERO____SEVEN____FIVE____ONE____SIX____TWO____FOUR__.
- Lithocholate + ATP + Taurine -> Taurolithocholate + AMP + H+ + Diphosphate in the cytosol. Bile Acid-CoA:Amino Acid N-Acyltransferase, encoded by gp___ONE____ZERO____ZERO____SEVEN____FIVE____SIX____TWO____FIVE____TWO__.
- Taurolithocholate + 3'-Phosphoadenylyl sulfate -> 2-[(4R)-4-[(1S,2S,5R,7R,10R,11S,14R,15R)-2,15-dimethyl-5-(sulfonatooxy)tetracyclo[8.7.0.0^{2,7}.0^{11,15}]heptadecan-14-yl]pentanamido]ethane-1-sulfonate + H+ + Adenosine 3',5'-bisphosphate in the cytosol. Taurolithocholic Acid 3-Sulfate, encoded by gp___ONE____ZERO____ZERO____SEVEN____FIVE____THREE____ONE____SIX____FOUR__ or gp___ONE____ZERO____ZERO____SEVEN____FIVE____ONE____NINE____ONE____THREE__ or gp___ONE____ZERO____ZERO____SEVEN____FIVE____ONE____SIX____TWO____FOUR__.
- Choloyl-CoA(4-) + Taurine <-> CoA + Taurocholic acid C26H45NO7S in the cytosol. Choloyl-CoA:glycine N-choloyltransferase Bile acid biosynthesis / Taurine and hypotaurine metabolism EC:2.3.1.65, encoded by gp___ONE____ZERO____ZERO____SEVEN____FIVE____SIX____TWO____FIVE____TWO__.
- 3'-Phosphoadenylyl sulfate + Taurocholic acid C26H45NO7S -> H+ + Adenosine 3',5'-bisphosphate + Taurocholic acid 3-sulfate in the cytosol. Taurocholic acid sulfotransferase, encoded by gp___ONE____ZERO____ZERO____SEVEN____FIVE____THREE____ONE____SIX____FOUR__ or gp___ONE____ZERO____ZERO____SEVEN____FIVE____ONE____NINE____ONE____THREE__ or gp___ONE____ZERO____ZERO____SEVEN____FIVE____ONE____SIX____TWO____FOUR__.
- Ethanolamine phosphate + H2O -> Acetaldehyde + Ammonium + Phosphate in the cytosol. Ethanolamine-phosphate phospho-lyase (deaminating) EC:4.2.3.2, encoded by gp___ONE____ZERO____ZERO____SEVEN____FIVE____THREE____SIX____EIGHT____EIGHT__.
- Acetaldehyde + H2O + NAD+ -> NADH + Acetate + 2 H+ in the cytosol. Aldehyde dehydrogenase (acetaldehyde, NAD), encoded by gp___ONE____ZERO____ZERO____SEVEN____FIVE____SEVEN____THREE____SEVEN____ONE__ or gp___ONE____ZERO____ZERO____SEVEN____FIVE____SIX____FIVE____ZERO____NINE__ or gp___ONE____ZERO____ZERO____SEVEN____SEVEN____TWO____THREE____ZERO____FOUR__ or gp___ONE____ZERO____ZERO____SEVEN____FIVE____SEVEN____SIX____FIVE____EIGHT__ or gp___ONE____ZERO____ZERO____SEVEN____SIX____THREE____THREE____THREE____TWO__ or gp___ONE____ZERO____ZERO____SEVEN____FIVE____FIVE____FIVE____NINE____SIX__ or (gp___ONE____ZERO____ZERO____SEVEN____SIX____EIGHT____THREE____SIX____SEVEN__ and gp___ONE____ZERO____ZERO____SEVEN____SIX____EIGHT____SIX____FIVE____FOUR__) or gp___ONE____ZERO____ZERO____SEVEN____FIVE____EIGHT____NINE____FIVE____ONE__ or gp___ONE____ZERO____ZERO____SEVEN____SIX____EIGHT____TWO____TWO____SEVEN__ or gp___ONE____ZERO____ZERO____SEVEN____SIX____FIVE____FIVE____ONE____SIX__.
- Acetaldehyde + H2O + NADP+ -> NADPH + Acetate + 2 H+ in the cytosol. Aldehyde dehydrogenase (acetaldehyde, NADP), encoded by gp___ONE____ZERO____ZERO____SEVEN____FIVE____EIGHT____NINE____FIVE____ONE__ or gp___ONE____ZERO____ZERO____SEVEN____FIVE____FIVE____FIVE____NINE____SIX__ or gp___ONE____ZERO____ZERO____SEVEN____FIVE____SEVEN____THREE____SEVEN____ONE__ or gp___ONE____ZERO____ZERO____SEVEN____SEVEN____TWO____THREE____ZERO____FOUR__ or gp___ONE____ZERO____ZERO____SEVEN____SIX____THREE____THREE____THREE____TWO__ or gp___ONE____ZERO____ZERO____SEVEN____FIVE____SEVEN____SIX____FIVE____EIGHT__ or gp___ONE____ZERO____ZERO____SEVEN____SIX____FIVE____FIVE____ONE____SIX__.
- L-Carnitine + Tetradecanoyl-CoA (n-C14:0CoA) <-> CoA + Tetradecanoyl carnitine in the cytosol. Carnitine O-palmitoyltransferase, encoded by gp___ONE____ZERO____ZERO____SEVEN____SIX____TWO____ONE____SIX____SIX__ or gp___ONE____ZERO____ZERO____SEVEN____SEVEN____ZERO____ZERO____THREE____FOUR__ or gp___ONE____ZERO____ZERO____SEVEN____SIX____SEVEN____ONE____THREE____EIGHT__.
- H+ + NADPH + O2 + Tetradecanoate (n-C14:0) -> H2O + NADP+ + Omega hydroxy tetradecanoate (n-C14:0) in the cytosol. Fatty acid omega-hydroxylase, encoded by gp___ONE____ZERO____ZERO____SEVEN____SIX____SEVEN____ONE____FOUR____NINE__.
- Malonyl CoA + H+ -> Acetyl-CoA + CO2 in the cytosol. Malonyl-CoA Decarboxylase cytoplasmic, encoded by gp___ONE____ZERO____ZERO____SEVEN____FIVE____NINE____ONE____NINE____ONE__.
- Malonyl CoA + Arachidyl coenzyme A + H+ -> 3-oxodocosanoyl-CoA(4-) + CO2 + CoA in the cytosol. RE0569, encoded by gp___ONE____ZERO____ZERO____SEVEN____SEVEN____FOUR____EIGHT____FIVE____EIGHT__ or gp___ONE____ZERO____ZERO____SEVEN____SIX____THREE____FOUR____THREE____EIGHT__ or gp___ONE____ZERO____ZERO____SEVEN____FIVE____THREE____FIVE____FIVE____FIVE__ or gp___ONE____ZERO____ZERO____SEVEN____SIX____FOUR____TWO____SEVEN____EIGHT__.
- Gamma-linolenoyl-CoA + H+ + Malonyl CoA -> 3-oxo-dihomo-gama-linolenoyl-CoA + CO2 + CoA in the cytosol. RE3103, encoded by gp___ONE____ZERO____ZERO____SEVEN____SEVEN____FOUR____EIGHT____FIVE____EIGHT__ or gp___ONE____ZERO____ZERO____SEVEN____SIX____THREE____FOUR____THREE____EIGHT__ or gp___ONE____ZERO____ZERO____SEVEN____FIVE____THREE____FIVE____FIVE____FIVE__ or gp___ONE____ZERO____ZERO____SEVEN____SIX____FOUR____TWO____SEVEN____EIGHT__.
- Malonyl CoA + H+ + Stearidonyl coenzyme A -> 3-keto-eicosa-8,11,14,17-all-cis-tetraenoyl-CoA + CO2 + CoA in the cytosol. RE3110, encoded by gp___ONE____ZERO____ZERO____SEVEN____SEVEN____FOUR____EIGHT____FIVE____EIGHT__ or gp___ONE____ZERO____ZERO____SEVEN____SIX____THREE____FOUR____THREE____EIGHT__ or gp___ONE____ZERO____ZERO____SEVEN____FIVE____THREE____FIVE____FIVE____FIVE__ or gp___ONE____ZERO____ZERO____SEVEN____SIX____FOUR____TWO____SEVEN____EIGHT__.
- Malonyl CoA + H+ + Timnodonyl coenzyme A -> 3-oxo-docosa-7,10,13,16,19-all-cis-pentaenoyl-CoA + CO2 + CoA in the cytosol. RE3120, encoded by gp___ONE____ZERO____ZERO____SEVEN____SEVEN____FOUR____EIGHT____FIVE____EIGHT__ or gp___ONE____ZERO____ZERO____SEVEN____SIX____THREE____FOUR____THREE____EIGHT__ or gp___ONE____ZERO____ZERO____SEVEN____FIVE____THREE____FIVE____FIVE____FIVE__ or gp___ONE____ZERO____ZERO____SEVEN____SIX____FOUR____TWO____SEVEN____EIGHT__.
- Linoleic coenzyme A + H+ + Malonyl CoA -> 3-oxoeicosa-cis,cis-11,14-dienoyl-CoA + CO2 + CoA in the cytosol. RE3161, encoded by gp___ONE____ZERO____ZERO____SEVEN____SEVEN____FOUR____EIGHT____FIVE____EIGHT__ or gp___ONE____ZERO____ZERO____SEVEN____SIX____THREE____FOUR____THREE____EIGHT__ or gp___ONE____ZERO____ZERO____SEVEN____FIVE____THREE____FIVE____FIVE____FIVE__ or gp___ONE____ZERO____ZERO____SEVEN____SIX____FOUR____TWO____SEVEN____EIGHT__.
- All-cis-10,13,16,19-docosatetraenoyl-CoA + Malonyl CoA + H+ -> 3-oxo-tetracosa-12,15,18,21-all-cis-tetraenoyl-CoA + CO2 + CoA in the cytosol. RE3174, encoded by gp___ONE____ZERO____ZERO____SEVEN____SEVEN____FOUR____EIGHT____FIVE____EIGHT__ or gp___ONE____ZERO____ZERO____SEVEN____SIX____THREE____FOUR____THREE____EIGHT__ or gp___ONE____ZERO____ZERO____SEVEN____FIVE____THREE____FIVE____FIVE____FIVE__ or gp___ONE____ZERO____ZERO____SEVEN____SIX____FOUR____TWO____SEVEN____EIGHT__.
- 11-cis-eicosenoyl-CoA + Malonyl CoA + H+ -> 3-oxo-13cis-docosenoyl-CoA + CO2 + CoA in the cytosol. RE3225, encoded by gp___ONE____ZERO____ZERO____SEVEN____SEVEN____FOUR____EIGHT____FIVE____EIGHT__ or gp___ONE____ZERO____ZERO____SEVEN____SIX____THREE____FOUR____THREE____EIGHT__ or gp___ONE____ZERO____ZERO____SEVEN____FIVE____THREE____FIVE____FIVE____FIVE__ or gp___ONE____ZERO____ZERO____SEVEN____SIX____FOUR____TWO____SEVEN____EIGHT__.
- H+ + Cis-13-docosenoyl-CoA + Malonyl CoA -> 3-oxo-cis-15-tetracosaenoyl-CoA + CO2 + CoA in the cytosol. RE3226, encoded by gp___ONE____ZERO____ZERO____SEVEN____SEVEN____FOUR____EIGHT____FIVE____EIGHT__ or gp___ONE____ZERO____ZERO____SEVEN____SIX____THREE____FOUR____THREE____EIGHT__ or gp___ONE____ZERO____ZERO____SEVEN____FIVE____THREE____FIVE____FIVE____FIVE__ or gp___ONE____ZERO____ZERO____SEVEN____SIX____FOUR____TWO____SEVEN____EIGHT__.
- L-Carnitine + H+ + Malonyl CoA <-> CoA + Malonyl-Carnitin in the cytosol. Palmitoyl Coenzyme A:L-Carnitine O-Palmitoyltransferase, encoded by gp___ONE____ZERO____ZERO____SEVEN____SIX____TWO____ONE____SIX____SIX__ or gp___ONE____ZERO____ZERO____SEVEN____SIX____SIX____SEVEN____FIVE____SEVEN__.
- H2O + UDP-N-acetyl-D-glucosamine -> H+ + N-Acetyl-D-mannosamine + UDP in the cytosol. UDP-N-acetyl-D-glucosamine 2-epimerase (Hydrolysis), encoded by gp___ONE____ZERO____ZERO____SIX____EIGHT____NINE____FOUR____FIVE____ZERO__.
- N-Acetyl-D-glucosamine <-> N-Acetyl-D-mannosamine in the cytosol. N-acetylglucosamine 2-epimerase, encoded by gp___ONE____ZERO____ZERO____SEVEN____SIX____EIGHT____FIVE____FOUR____FIVE__.
- ATP + N-Acetyl-D-mannosamine -> ADP + N-Acetyl-D-mannosamine 6-phosphate + H+ in the cytosol. N-acetyl-D-mannosamine kinase, encoded by gp___ONE____ZERO____ZERO____SIX____EIGHT____NINE____FOUR____FIVE____ZERO__ or gp___ONE____ZERO____ZERO____SEVEN____FIVE____EIGHT____ONE____ONE____SEVEN__.
- UDP-N-acetyl-D-glucosamine <-> UDP-N-acetyl-D-galactosamine in the cytosol. UDP-N-acetylglucosamine 4-epimerase, encoded by gp___ONE____ONE____THREE____EIGHT____THREE____ZERO____SIX____FOUR____EIGHT__.
- N-Acetyl-D-glucosamine 6-phosphate + H2O -> Acetate + D-Glucosamine 6-phosphate in the cytosol. N-acetylglucosamine-6-phosphate deacetylase, encoded by gp___ONE____ZERO____ZERO____SEVEN____SEVEN____ONE____NINE____ZERO____SEVEN__.
- ATP + Sedoheptulose 7-phosphate <-> Sedoheptulose 1,7-bisphosphate(4-) + ADP + H+ in the cytosol. ATP:Sedoheptulose 7-phosphate 1-phosphotransferase EC:2.7.1.11, encoded by gp___ONE____ZERO____ZERO____SEVEN____SIX____TWO____ONE____TWO____SEVEN__.
- Sedoheptulose 7-phosphate + UTP <-> Sedoheptulose 1,7-bisphosphate(4-) + H+ + UDP in the cytosol. UTP:Sedoheptulose 7-phosphate 1-phosphotransferase EC:2.7.1.11, encoded by gp___ONE____ZERO____ZERO____SEVEN____SIX____TWO____ONE____TWO____SEVEN__.
- 3 6-Phospho-D-gluconate + 3 NADP+ -> 3 CO2 + 3 NADPH + 3 D-Ribulose 5-phosphate in the cytosol. Phosphogluconate Dehydrogenase, encoded by gp___ONE____ZERO____ZERO____SEVEN____SIX____FIVE____ONE____NINE____NINE__.
- DATP + D-Fructose -> DADP + D-Fructose 6-phosphate + H+ in the cytosol. Glycolysis / Glyconeogenesis EC:2.7.1.1, encoded by gp___ONE____ZERO____ZERO____SEVEN____SIX____FIVE____FOUR____ONE____THREE__ or gp___ONE____ZERO____ZERO____SEVEN____SEVEN____TWO____TWO____ZERO____FIVE__ or gp___ONE____ZERO____ZERO____SEVEN____SIX____FIVE____NINE____ZERO____ONE__.
- D-Mannose + DATP -> H+ + DADP + D-Mannose 6-phosphate in the cytosol. Glycolysis / Glyconeogenesis EC:2.7.1.1, encoded by gp___ONE____ZERO____ZERO____SEVEN____SIX____FIVE____FOUR____ONE____THREE__ or gp___ONE____ZERO____ZERO____SEVEN____SEVEN____TWO____TWO____ZERO____FIVE__ or gp___ONE____ZERO____ZERO____SEVEN____SIX____FIVE____NINE____ZERO____ONE__.
- DATP + D-Glucosamine -> DADP + D-Glucosamine 6-phosphate + H+ in the cytosol. Glycolysis / Glyconeogenesis EC:2.7.1.1, encoded by gp___ONE____ZERO____ZERO____SEVEN____SIX____FIVE____FOUR____ONE____THREE__ or gp___ONE____ZERO____ZERO____SEVEN____SEVEN____TWO____TWO____ZERO____FIVE__ or gp___ONE____ZERO____ZERO____SEVEN____SIX____FIVE____NINE____ZERO____ONE__.
- D-Glycerate 2-phosphate <-> H2O + Phosphoenolpyruvate in the cytosol. Enolase, encoded by gp___ONE____ONE____THREE____EIGHT____THREE____ZERO____SIX____FIVE____NINE__ or gp___ONE____ZERO____ZERO____SEVEN____SEVEN____ONE____ONE____SIX____NINE__ or gp___ONE____ZERO____ZERO____SEVEN____FIVE____EIGHT____FOUR____ONE____FOUR__.
- ADP + H+ + Phosphoenolpyruvate -> ATP + Pyruvate in the cytosol. Pyruvate kinase, encoded by gp___ONE____ZERO____ZERO____SEVEN____FIVE____ONE____THREE____FOUR____SEVEN__ or gp___ONE____ZERO____ZERO____SEVEN____FIVE____FIVE____FOUR____SIX____ONE__.
- H+ + Phosphoenolpyruvate + UDP -> Pyruvate + UTP in the cytosol. Pyruvate kinase(2), encoded by gp___ONE____ZERO____ZERO____SEVEN____FIVE____FIVE____FOUR____SIX____ONE__.
- ATP + Ammonium + UTP -> ADP + CTP + 2 H+ + Phosphate in the cytosol. CTP synthase  NH3, encoded by gp___ONE____ZERO____ZERO____SIX____EIGHT____NINE____ONE____ZERO____ONE__ or gp___ONE____ZERO____ZERO____SEVEN____FIVE____EIGHT____NINE____SIX____FOUR__.
- Alpha-D-Galactose 1-phosphate + H+ + UTP <-> Diphosphate + UDPgalactose in the cytosol. Galactose 1 phosphate uridylyltransferase, encoded by gp___ONE____ZERO____ZERO____SEVEN____FIVE____TWO____FIVE____TWO____TWO__.
- Galactosyl glucosyl ceramide + UDPgalactose -> Trihexosyl ceramide (homo sapiens) + H+ + UDP in the cytosol. Lactosylceramide 4-alpha-galactosyltransferase, encoded by gp___ONE____ZERO____ZERO____SEVEN____SEVEN____ZERO____FOUR____SIX____TWO__.
- UDPglucose <-> UDPgalactose in the cytosol. UDPglucose 4-epimerase, encoded by gp___ONE____ONE____THREE____EIGHT____THREE____ZERO____SIX____FOUR____EIGHT__.
- Alpha-D-Galactose 1-phosphate + UDPglucose <-> D-Glucose 1-phosphate + UDPgalactose in the cytosol. UDPglucose--hexose-1-phosphate uridylyltransferase, encoded by gp___ONE____ZERO____ZERO____SEVEN____FIVE____TWO____FIVE____TWO____TWO__.
- H+ + D-Glucose 1-phosphate + UTP <-> Diphosphate + UDPglucose in the cytosol. UTP-glucose-1-phosphate uridylyltransferase (irreversible), encoded by gp___ONE____ZERO____ZERO____SIX____EIGHT____NINE____THREE____TWO____FIVE__.
- Tyr-194 of apo-glycogenin protein (primer for glycogen synthesis) + 8 UDPglucose -> 8 UDP + 8 H+ + Primed glycogenin (glycogenin-8[1,4-Glc]) in the cytosol. Glycogenin self-glucosylation, encoded by (gp___ONE____ZERO____ZERO____SEVEN____FIVE____ONE____SIX____SEVEN____ONE__ and gp___ONE____ZERO____ZERO____SEVEN____SEVEN____ZERO____SIX____TWO____EIGHT__) or (gp___ONE____ZERO____ZERO____SEVEN____FIVE____ONE____SIX____SEVEN____ONE__ and gp___ONE____ZERO____ZERO____SEVEN____SIX____NINE____SEVEN____EIGHT____EIGHT__).
- Primed glycogenin (glycogenin-8[1,4-Glc]) + 3 UDPglucose -> Glycogen, structure 1 (glycogenin-11[1,4-Glc]) + 3 UDP + 3 H+ in the cytosol. Glycogen synthase (ggn -> glygn1), encoded by (gp___ONE____ZERO____ZERO____SEVEN____FIVE____ONE____SIX____SEVEN____ONE__ and gp___ONE____ZERO____ZERO____SEVEN____SEVEN____ZERO____SIX____TWO____EIGHT__) or (gp___ONE____ZERO____ZERO____SEVEN____FIVE____ONE____SIX____SEVEN____ONE__ and gp___ONE____ZERO____ZERO____SEVEN____SIX____NINE____SEVEN____EIGHT____EIGHT__).
- Glycogen, structure 1 (glycogenin-11[1,4-Glc]) -> Glycogen, structure 2 (glycogenin-1,6-{7[1,4-Glc], 4[1,4-Glc]}) in the cytosol. 1,4-alpha-glucan branching enzyme (glygn1 -> glygn2), encoded by gp___ONE____ZERO____ZERO____SEVEN____SEVEN____TWO____TWO____SEVEN____NINE__.
- Glycogen, structure 2 (glycogenin-1,6-{7[1,4-Glc], 4[1,4-Glc]}) + 3 Phosphate -> 3 D-Glucose 1-phosphate + Phosphorylase-limit dextrin (glycogenin-1,6{4[1,4-Glc], 4[1,4-Glc]}) in the cytosol. Glycogen phosphorylase (glygn2 -> dxtrn), encoded by gp___ONE____ZERO____ZERO____SEVEN____SIX____NINE____ONE____EIGHT____SIX__ or gp___ONE____ZERO____ZERO____SEVEN____FIVE____SEVEN____THREE____FIVE____ZERO__ or gp___ONE____ZERO____ZERO____SEVEN____FIVE____THREE____TWO____EIGHT____EIGHT__.
- H2O + Phosphorylase-limit dextrin (glycogenin-1,6{4[1,4-Glc], 4[1,4-Glc]}) -> D-Glucose + Glycogen, structure 3 (glycogenin-7[1,4-Glc]) in the cytosol. Glycogen debranching enzyme, encoded by gp___ONE____ZERO____ZERO____SEVEN____SEVEN____TWO____THREE____ZERO____SIX__.